One subsystem of Rectum.out.p_ctg.gfa.seq.fa.len.linear.fa.bin.1271 (ParkinsonLab/ChickenGIT_modeling), a genome-scale metabolic model of an organism or community that the file does not name: 3 reactions and 1 gene.

- PPi + alpha-Aminoadipoyl-C6-AMP => ATP + L-2-Aminoadipate in the cytosol. L-2-Aminoadipate-6-semialdehyde:NAD(P)+ 6-oxidoreductase (EC 1.2.1.31), encoded by sequence_1_1541736_1539181.
- H2O + NAD + 2-Aminoadipate 6-semialdehyde <=> 2 H+ + NADH + L-2-Aminoadipate in the cytosol. L-2-Aminoadipate-6-semialdehyde:NAD+ 6-oxidoreductase (EC 1.2.1.31), encoded by sequence_1_1541736_1539181.
- H2O + NADP + 2-Aminoadipate 6-semialdehyde <=> 2 H+ + NADPH + L-2-Aminoadipate in the cytosol. L-2-Aminoadipate-6-semialdehyde:NADP+ 6-oxidoreductase (EC 1.2.1.31), encoded by sequence_1_1541736_1539181.

Subsystem: L-lysine degradation VI